Fructose and Mannose metabolism in an organism or community that the file does not name
Subsystem of HepG2model_modified (SysBioChalmers/EnzymeConstrained_humanModels), a genome-scale metabolic model of an organism or community that the file does not name. It holds 3 reactions and 9 genes.

- ATP + mannose -> ADP + mannose-6-phosphate in the cytosol. HMR_4490 (EC 2.7.1.1), encoded by HKDC1 or HK2.
- fructose-2,6-bisphosphate + H2O -> fructose-6-phosphate + Pi in the cytosol. HMR_4706 (EC 3.1.3.46, 3.1.3.11), encoded by C12orf5 [TIGAR] or DLX4 or PFKFB4 or PFKFB2 or PFKFB1 or PFKFB3.
- GDP-4-dehydro-6-deoxy-D-mannose + H+ + NADPH -> GDP-L-fucose + NADP+ in the cytosol. HMR_8768 (EC 1.1.1.271), encoded by TSTA3.

Genes: HKDC1, HK2, C12orf5, DLX4, PFKFB4, PFKFB2, PFKFB1, PFKFB3, TSTA3